One subsystem of Lactobacillus rhamnosus strain 784_LRHA (Tjmoutinho/Lactobacillus), a genome-scale metabolic model of Lacticaseibacillus rhamnosus: 4 reactions and 8 genes.
The model file names no subsystems; reactions are grouped by the subsystem or pathway that their identifiers have in BiGG, VMH, KEGG or MetaCyc, so a group may be only a fragment of its pathway.

1. D-arabino-hex-3-ulose-6-phosphate isomerase, EC 5.3.1.27
   D-arabino-6-Phospho-hex-3-ulose ⇌ D-fructose-6-phosphate  (cytosol)
   Genes: 47715__SBML_DOTpSBML_DOT__peg_._33

2. ATP:D-fructose-6-phosphate 1-phosphotransferase, EC 2.7.1.11
   ATP + D-fructose-6-phosphate ⇌ ADP + H+ + D-fructose-1,6-bisphosphate  (cytosol)
   Genes: 47715__SBML_DOTpSBML_DOT__peg_._550 or 47715__SBML_DOTpSBML_DOT__peg_._296

3. D-Fructose-1,6-bisphosphate 1-phosphohydrolase, EC 3.1.3.11
   H2O + D-fructose-1,6-bisphosphate → Phosphate + D-fructose-6-phosphate  (cytosol)
   Genes: 47715__SBML_DOTpSBML_DOT__peg_._2020 or 47715__SBML_DOTpSBML_DOT__peg_._295

4. D-fructose-1,6-bisphosphate D-glyceraldehyde-3-phosphate-lyase (glycerone-phosphate-forming), EC 4.1.2.13
   D-fructose-1,6-bisphosphate ⇌ Glycerone-phosphate + Glyceraldehyde3-phosphate  (cytosol)
   Genes: 47715__SBML_DOTpSBML_DOT__peg_._1012 or 47715__SBML_DOTpSBML_DOT__peg_._2278 or 47715__SBML_DOTpSBML_DOT__peg_._2580

Genes: 47715__SBML_DOTpSBML_DOT__peg_._550, 47715__SBML_DOTpSBML_DOT__peg_._296, 47715__SBML_DOTpSBML_DOT__peg_._2020, 47715__SBML_DOTpSBML_DOT__peg_._295, 47715__SBML_DOTpSBML_DOT__peg_._1012, 47715__SBML_DOTpSBML_DOT__peg_._2278, 47715__SBML_DOTpSBML_DOT__peg_._2580, 47715__SBML_DOTpSBML_DOT__peg_._33

Subsystem: Methane metabolism